Pentose and glucuronate interconversions in an organism or community that the file does not name
Subsystem of B. stercoris H1 (complicatedZ/CGP), a genome-scale metabolic model of an organism or community that the file does not name. It holds 14 reactions and 18 genes.
The model file names no subsystems; reactions are grouped by the subsystem or pathway that their identifiers have in BiGG, VMH, KEGG or MetaCyc, so a group may be only a fragment of its pathway.

- H2O + 2 NAD + UDP-glucose <=> 2 NADH + 3 H+ + UDPglucuronate in the cytosol. UDP-glucose:NAD+ 6-oxidoreductase (EC 1.1.1.22), encoded by DHLNFPBA_03769.
- 5-Dehydro-4-deoxy-D-glucuronate <=> 2,5-Diketo-3-deoxy-D-gluconate in the cytosol. 5-Dehydro-4-deoxy-D-glucuronate ketol-isomerase (EC 5.3.1.17), encoded by DHLNFPBA_03162 or DHLNFPBA_00128.
- NAD + 2-keto-3-deoxygluconate <=> NADH + H+ + 2,5-Diketo-3-deoxy-D-gluconate in the cytosol. 2-Dehydro-3-deoxy-D-gluconate:NAD+ 5-oxidoreductase (EC 1.1.1.125, 1.1.1.127), encoded by DHLNFPBA_03161.
- Xylose <=> D-Lyxulose in the cytosol. D-xylose aldose-ketose-isomerase (EC 5.3.1.5), encoded by DHLNFPBA_02936.
- ATP + D-Lyxulose => ADP + H+ + D-Xylulose5-phosphate in the cytosol. ATP:D-xylulose 5-phosphotransferase (EC 2.7.1.17), encoded by DHLNFPBA_02935.
- D-Galacturonate <=> D-Tagaturonate in the cytosol. D-Galacturonate aldose-ketose-isomerase (EC 5.3.1.12), encoded by DHLNFPBA_03778.
- NAD + D-Altronate <=> NADH + H+ + D-Tagaturonate in the cytosol. D-Altronate:NAD+ 3-oxidoreductase (EC 1.1.1.58), encoded by DHLNFPBA_03776.
- galacturonate <=> D-Tagaturonate in the cytosol. D-Galacturonate aldose-ketose-isomerase (EC 5.3.1.12), encoded by DHLNFPBA_03778.
- ATP + L-Lyxulose => ADP + H+ + L-Xylulose 1-phosphate in the cytosol. ATP:L-xylulose 1-phosphotransferase (EC 2.7.1.5), encoded by DHLNFPBA_03275.
- D-Altronate => H2O + 2-keto-3-deoxygluconate in the cytosol. D-altronate hydro-lyase (2-dehydro-3-deoxy-D-gluconate-forming) (EC 4.2.1.7), encoded by DHLNFPBA_01939.
- NAD + D-Mannonate <=> NADH + H+ + D-Fructuronate in the cytosol. D-Mannonate:NAD+ 5-oxidoreductase (EC 1.1.1.57), encoded by DHLNFPBA_03301 or DHLNFPBA_00105 or DHLNFPBA_01660.
- Glucuronate <=> D-Fructuronate in the cytosol. D-glucuronate aldose-ketose-isomerase (EC 5.3.1.12), encoded by DHLNFPBA_03778.
- D-Mannonate => H2O + 2-keto-3-deoxygluconate in the cytosol. D-mannonate hydro-lyase (EC 4.2.1.8), encoded by DHLNFPBA_01661 or DHLNFPBA_03303 or DHLNFPBA_03302 or DHLNFPBA_00106.
- L-Lyxulose <=> L-Lyxose in the cytosol. L-lyxose aldose-ketose-isomerase (EC 5.3.1.-), encoded by DHLNFPBA_03276.